One subsystem of AGORA2 Salmonella enterica subsp enterica serovar Enteritidis str 629164 26, a genome-scale metabolic model of Salmonella enterica subsp enterica serovar Enteritidis str 629164 26, version 2.01: 3 reactions and 7 genes.

reaction | equation | compartment | EC | gene rule | PMID
Superoxide Dismutase | 2 H+ + 2 superoxide => Hydrogen peroxide + O2 | cytosol | 1.15.1.1 | SEEE6426_RS38600 or SEEE6426_RS28825 or (SEEE6426_RS34905 or SEEE6426_RS28870) | -
hydrogen peroxide reductase (thioredoxin) | Hydrogen peroxide + Reduced thioredoxin => 2 H2O + Oxidized thioredoxin | cytosol | 1.11.1.7 | SEEE6426_RS36735 | -
Hydrogen-Peroxide:Hydrogen-Peroxide Oxidoreductase Ec:1.11.1.6 | 2 Hydrogen peroxide => 2 H2O + O2 | cytosol | 1.11.1.6 | SEEE6426_RS38330 or SEEE6426_RS28285 | -

Subsystem: ROS detoxification